Sulfur metabolism - Enterobacter cloacae ECNIH2
KEGG pathway ecle00920
Organism: Enterobacter cloacae ECNIH2 (Prokaryotes > Bacteria > Enterobacteria > Enterobacter)
Projected from a reference pathway through KEGG orthologs, so not all of it need apply to this organism.
Class: Metabolism > Energy metabolism

Sulfur is an essential element for life and the metabolism of organic sulfur compounds plays an important role in the global sulfur cycle. Sulfur occurs in various oxidation states ranging from +6 in sulfate to -2 in sulfide (H2S). Sulfate reduction can occur in both an energy consuming assimilatory pathway and an energy producing dissimilatory pathway. The assimilatory pathway, which is found in a wide range of organisms, produces reduced sulfur compounds for the biosynthesis of S-containing amino acids and does not lead to direct excretion of sulfide. In the dissimilatory pathway, which is restricted to obligatory anaerobic bacterial and archaeal lineages, sulfate (or sulfur) is the terminal electron acceptor of the respiratory chain producing large quantities of inorganic sulfide. Both pathways start from the activation of sulfate by reaction with ATP to form adenylyl sulfate (APS). In the assimilatory pathway APS is converted to 3'-phosphoadenylyl sulfate (PAPS) and then reduced to sulfite, and sulfite is further reduced to sulfide by the assimilatory sulfite reductase. In the dissimilatory pathway APS is directly reduced to sulfite, and sulfite is further reduced to sulfide by the dissimilatory sulfite reductase. The capacity for oxidation of sulfur is quite widespread among bacteria and archaea, comprising phototrophs and chemolithoautotrophs. The SOX (sulfur-oxidation) system is a well-known sulfur oxidation pathway and is found in both photosynthetic and non-photosynthetic sulfur-oxidizing bacteria. Green sulfur bacteria and purple sulfur bacteria carry out anoxygenic photosynthesis with reduced sulfur compounds such as sulfide and elemental sulfur, as well as thiosulfate (in some species with the SOX system), as the electron donor for photoautotrophic growth. In some chemolithoautotrophic sulfur oxidizers (such as Thiobacillus denitrificans), it has been suggested that dissimilatory sulfur reduction enzymes operate in the reverse direction, forming a sulfur oxidation pathway from sulfite to APS and then to sulfate.

## Assimilatory sulfate reduction, sulfate => H2S (module M00176, complete in this genome)
1) Sulfate <=> Adenylyl sulfate. ATP + Sulfate <=> Diphosphate + Adenylyl sulfate (R00529, EC 2.7.7.4). Catalysed by sulfate adenylyltransferase subunit 1: cysN (ECNIH2_18180); sulfate adenylyltransferase subunit 2: ECNIH2_18185.
2) Adenylyl sulfate => 3'-Phosphoadenylyl sulfate. ATP + Adenylyl sulfate <=> ADP + 3'-Phosphoadenylyl sulfate (R00509, EC 2.7.1.25). Catalysed by adenylylsulfate kinase: ECNIH2_18175.
3) 3'-Phosphoadenylyl sulfate => Sulfite. Thioredoxin + 3'-Phosphoadenylyl sulfate <=> Thioredoxin disulfide + Sulfite + Adenosine 3',5'-bisphosphate (R02021, EC 1.8.4.8). Catalysed by phosphoadenosine phosphosulfate reductase: ECNIH2_18200.
4) Sulfite <=> Hydrogen sulfide. Hydrogen sulfide + 3 NADP+ + 3 H2O <=> Sulfite + 3 NADPH + 3 H+ (R00858, EC 1.8.1.2). Catalysed by sulfite reductase (NADPH) flavoprotein alpha-component: cysJ (ECNIH2_18210); sulfite reductase (NADPH) hemoprotein beta-component: ECNIH2_18205.

## Cysteine biosynthesis, serine => cysteine (module M00021, complete in this genome)
1) L-Serine => O-Acetyl-L-serine. L-Serine + Acetyl-CoA <=> O-Acetyl-L-serine + CoA (R00586, EC 2.3.1.30). Catalysed by serine O-acetyltransferase: cysE (ECNIH2_01410).
2) O-Acetyl-L-serine + Hydrogen sulfide => L-Cysteine. O-Acetyl-L-serine + Hydrogen sulfide <=> L-Cysteine + Acetate (R00897, EC 2.5.1.47). Catalysed by cysteine synthase: ECNIH2_16450, ECNIH2_05960.

## Further reactions
  3'-Phosphoadenylyl sulfate => Adenylyl sulfate. 3'-Phosphoadenylyl sulfate + H2O <=> Adenylyl sulfate + Orthophosphate (R00508, EC 3.1.3.7). Catalysed by 3'(2'), 5'-bisphosphate nucleotidase: ECNIH2_03240.
  O-Succinyl-L-homoserine + Hydrogen sulfide => Succinate + L-Homocysteine. O-Succinyl-L-homoserine + Hydrogen sulfide <=> L-Homocysteine + Succinate (R01288, EC 2.5.1.48). Catalysed by cystathionine gamma-synthase: ECNIH2_22915.
  Dimethyl sulfoxide => Dimethyl sulfide. Dimethyl sulfide + Menaquinone + H2O <=> Dimethyl sulfoxide + Menaquinol (R09501, EC 1.8.5.3). Catalysed by anaerobic dimethyl sulfoxide reductase subunit A: ECNIH2_08360; anaerobic dimethyl sulfoxide reductase subunit B: ECNIH2_08365, ECNIH2_10695; anaerobic dimethyl sulfoxide reductase subunit C: ECNIH2_08370.
  Thiosulfate => Sulfite. Thiosulfate + Cyanide ion <=> Sulfite + Thiocyanate (R01931, EC 2.8.1.1). Catalysed by thiosulfate/3-mercaptopyruvate sulfurtransferase: sseA (ECNIH2_16925); thiosulfate sulfurtransferase: glpE (ECNIH2_21800).
  L-Homoserine => O-Succinyl-L-homoserine. Succinyl-CoA + L-Homoserine <=> CoA + O-Succinyl-L-homoserine (R01777, EC 2.3.1.46). Catalysed by homoserine O-succinyltransferase/O-acetyltransferase: ECNIH2_01990.
  Taurine => Sulfite. Taurine + 2-Oxoglutarate + Oxygen <=> Sulfite + Aminoacetaldehyde + Succinate + CO2 (R05320, EC 1.14.11.17). Catalysed by taurine dioxygenase: tauD (ECNIH2_05505).
  Alkanesulfonate => Sulfite. Alkanesulfonate + Reduced FMN + Oxygen <=> Aldehyde + FMN + Sulfite + H2O (R07210, EC 1.14.14.5). Catalysed by FMN reductase: ECNIH2_08555; alkanesulfonate monooxygenase: ECNIH2_08545.
  Methanesulfonic acid => Sulfite. Methanesulfonic acid + Reduced FMN + Oxygen <=> FMN + Sulfite + H2O + Formaldehyde (R10206, EC 1.14.14.34, 1.14.14.5). Catalysed by FMN reductase: ECNIH2_08555; alkanesulfonate monooxygenase: ECNIH2_08545.

## Other genes on the map
  ECNIH2_16495: thiosulfate transporter subunit [K02048]
  ECNIH2_23025: sulfate transporter subunit [K23163]
  ECNIH2_16490: sulfate/thiosulfate transporter subunit [K02046]
  cysW (ECNIH2_16485): sulfate/thiosulfate transporter permease subunit [K02047]
  ECNIH2_16480: sulfate/thiosulfate transporter subunit [K02045; EC 7.3.2.3]
  tauA (ECNIH2_05490): taurine ABC transporter substrate-binding protein [K15551]
  ECNIH2_05500: taurine transporter subunit [K15552]
  tauB (ECNIH2_05495): taurine transporter ATP-binding subunit [K10831; EC 7.6.2.7]
  ECNIH2_08550: alkanesulfonate transporter substrate-binding subunit [K15553]
  ssuC (ECNIH2_08540): alkanesulfonate transporter permease subunit [K15554]
  ssuB (ECNIH2_08535): aliphatic sulfonates transport ATP-binding subunit [K15555; EC 7.6.2.14]

## Modules complete in this genome
  Cysteine biosynthesis, serine => cysteine (M00021)
  Assimilatory sulfate reduction, sulfate => H2S (M00176)
